Glycerophospholipid metabolism in Blautia nov ERR2230072 (part 2 of 2)
Subsystem of AGORA2 Blautia nov ERR2230072, a genome-scale metabolic model of Blautia nov ERR2230072, version 2.01. It holds 165 reactions and 24 genes.

- H+ + Phosphatidylserine (12-methyl-tetradecanoyl, anteiso-C15) -> CO2 + Phosphatidylethanolamine (12-methyl-tetradecanoyl, anteiso-C15) in the cytosol. anteisopentadecanoyl-phosphatidylserine decarboxylase (EC 4.1.1.65), encoded by ERR2230072.contigs.RAST.CDS.2422.
- fa12coa,Anteiso-C17:0 CoA Anteisoheptadecanoyl-CoA + Glycerol 3-phosphate -> 1-anteisoheptadecanoyl-sn-glycerol 3-phosphate (14-methyl-hexadecanoyl, anteiso-C17) + CoA in the cytosol. anteisoheptadecanoyl-glycerol-3-phosphate O-acyltransferase (EC 2.3.1.15), encoded by ERR2230072.contigs.RAST.CDS.3164 and ERR2230072.contigs.RAST.CDS.1983.
- 1-anteisoheptadecanoyl-sn-glycerol 3-phosphate (14-methyl-hexadecanoyl, anteiso-C17) + fa12coa,Anteiso-C17:0 CoA Anteisoheptadecanoyl-CoA -> CoA + 1,2-dianteisoheptadecanoyl-sn-glycerol 3-phosphate (14-methyl-hexadecanoyl, anteiso-C17) in the cytosol. anteisoheptadecanoyl-1-acylglycerol-3-phosphate O-acyltransferase (EC 2.3.1.51), encoded by ERR2230072.contigs.RAST.CDS.2221 or ERR2230072.contigs.RAST.CDS.962.
- CTP + H+ + 1,2-dianteisoheptadecanoyl-sn-glycerol 3-phosphate (14-methyl-hexadecanoyl, anteiso-C17) -> CDP-1,2-dianteisoheptadecanoylglycerol (14-methyl-hexadecanoyl, anteiso-C17) + Diphosphate in the cytosol. anteisoheptadecanoyl-phosphatidate cytidylyltransferase (EC 2.7.7.41), encoded by ERR2230072.contigs.RAST.CDS.2046.
- CDP-1,2-dianteisoheptadecanoylglycerol (14-methyl-hexadecanoyl, anteiso-C17) + Glycerol 3-phosphate -> CMP + H+ + Phosphatidylglycerophosphate (14-methyl-hexadecanoyl, anteiso-C17) in the cytosol. anteisoheptadecanoyl-CDPdiacylglycerolsn-glycerol-3-phosphate 3-phosphatidyltransferase (EC 2.7.8.5), encoded by ERR2230072.contigs.RAST.CDS.631 or ERR2230072.contigs.RAST.CDS.202 or ERR2230072.contigs.RAST.CDS.3215.
- H2O + Phosphatidylglycerophosphate (14-methyl-hexadecanoyl, anteiso-C17) -> Phosphatidylglycerol (14-methyl-hexadecanoyl, anteiso-C17) + phosphate in the cytosol. anteisoheptadecanoyl-Phosphatidylglycerophosphate phosphohydrolase (EC 3.1.3.27), encoded by ERR2230072.contigs.RAST.CDS.668.
- CDP-1,2-dianteisoheptadecanoylglycerol (14-methyl-hexadecanoyl, anteiso-C17) + L-serine -> CMP + H+ + Phosphatidylserine (14-methyl-hexadecanoyl, anteiso-C17) in the cytosol. anteisoheptadecanoyl-CDPdiacylglycerol-serine O-phosphatidyltransferase (EC 2.7.8.8), encoded by ERR2230072.contigs.RAST.CDS.2423.
- H+ + Phosphatidylserine (14-methyl-hexadecanoyl, anteiso-C17) -> CO2 + Phosphatidylethanolamine (14-methyl-hexadecanoyl, anteiso-C17) in the cytosol. anteisoheptadecanoyl-phosphatidylserine decarboxylase (EC 4.1.1.65), encoded by ERR2230072.contigs.RAST.CDS.2422.
- Glycerol 3-phosphate + H+ + fa1coa,Iso-C14:0 CoA Isotetradecanoyl-CoA -> 1-isotetradecanoyl-sn-glycerol 3-phosphate (12-methyl-tridecanoyl, iso-C14) + CoA in the cytosol. isotetradecanoyl-glycerol-3-phosphate O-acyltransferase (EC 2.3.1.15), encoded by ERR2230072.contigs.RAST.CDS.3164 and ERR2230072.contigs.RAST.CDS.1983.
- 1-isotetradecanoyl-sn-glycerol 3-phosphate (12-methyl-tridecanoyl, iso-C14) + fa1coa,Iso-C14:0 CoA Isotetradecanoyl-CoA -> CoA + H+ + 1,2-diisotetradecanoyl-sn-glycerol 3-phosphate (12-methyl-tridecanoyl, iso-C14) in the cytosol. isotetradecanoyl-1-acylglycerol-3-phosphate O-acyltransferase (EC 2.3.1.51), encoded by ERR2230072.contigs.RAST.CDS.962 or ERR2230072.contigs.RAST.CDS.2221.
- CTP + H+ + 1,2-diisotetradecanoyl-sn-glycerol 3-phosphate (12-methyl-tridecanoyl, iso-C14) -> CDP-1,2-diisotetradecanoylglycerol (12-methyl-tridecanoyl, iso-C14) + Diphosphate in the cytosol. isotetradecanoyl-phosphatidate cytidylyltransferase (EC 2.7.7.41), encoded by ERR2230072.contigs.RAST.CDS.2046.
- CDP-1,2-diisotetradecanoylglycerol (12-methyl-tridecanoyl, iso-C14) + Glycerol 3-phosphate -> CMP + H+ + Phosphatidylglycerophosphate (12-methyltridecanoyl, iso-C14) in the cytosol. isotetradecanoyl-CDPdiacylglycerolsn-glycerol-3-phosphate 3-phosphatidyltransferase (EC 2.7.8.5), encoded by ERR2230072.contigs.RAST.CDS.3215 or ERR2230072.contigs.RAST.CDS.202 or ERR2230072.contigs.RAST.CDS.631.
- H2O + Phosphatidylglycerophosphate (12-methyltridecanoyl, iso-C14) -> Phosphatidylglycerol (12-methyltridecanoyl, iso-C14) + phosphate in the cytosol. isotetradecanoyl-Phosphatidylglycerophosphate phosphohydrolase (EC 3.1.3.27), encoded by ERR2230072.contigs.RAST.CDS.668.
- CDP-1,2-diisotetradecanoylglycerol (12-methyl-tridecanoyl, iso-C14) + L-serine -> CMP + H+ + Phosphatidylserine (12-methyl-tridecanoyl, iso-C14) in the cytosol. isotetradecanoyl-CDPdiacylglycerol-serine O-phosphatidyltransferase (EC 2.7.8.8), encoded by ERR2230072.contigs.RAST.CDS.2423.
- H+ + Phosphatidylserine (12-methyl-tridecanoyl, iso-C14) -> CO2 + Phosphatidylethanolamine (12-methyl-tridecanoyl, iso-C14) in the cytosol. isotetradecanoyl-phosphatidylserine decarboxylase (EC 4.1.1.65), encoded by ERR2230072.contigs.RAST.CDS.2422.
- Glycerol 3-phosphate + H+ + fa3coa,Iso-C15:0 CoA Isopentadecanoyl-CoA -> 1-isopentadecanoyl-sn-glycerol 3-phosphate (13-methyl-tetradecanoyl, iso-C15) + CoA in the cytosol. isopentadecanoyl-glycerol-3-phosphate O-acyltransferase (EC 2.3.1.15), encoded by ERR2230072.contigs.RAST.CDS.1983 and ERR2230072.contigs.RAST.CDS.3164.
- 1-isopentadecanoyl-sn-glycerol 3-phosphate (13-methyl-tetradecanoyl, iso-C15) + fa3coa,Iso-C15:0 CoA Isopentadecanoyl-CoA -> CoA + H+ + 1,2-diisopentadecanoyl-sn-glycerol 3-phosphate (13-methyl-tetradecanoyl, iso-C15) in the cytosol. isopentadecanoyl-1-acylglycerol-3-phosphate O-acyltransferase (EC 2.3.1.51), encoded by ERR2230072.contigs.RAST.CDS.962 or ERR2230072.contigs.RAST.CDS.2221.
- CTP + H+ + 1,2-diisopentadecanoyl-sn-glycerol 3-phosphate (13-methyl-tetradecanoyl, iso-C15) -> CDP-1,2-diisopentadecanoylglycerol (13-methyl-tetradecanoyl, iso-C15) + Diphosphate in the cytosol. isopentadecanoyl-phosphatidate cytidylyltransferase (EC 2.7.7.41), encoded by ERR2230072.contigs.RAST.CDS.2046.
- CDP-1,2-diisopentadecanoylglycerol (13-methyl-tetradecanoyl, iso-C15) + Glycerol 3-phosphate -> CMP + H+ + Phosphatidylglycerophosphate (13-methyltetradecanoyl, iso-C15) in the cytosol. isopentadecanoyl-CDPdiacylglycerolsn-glycerol-3-phosphate 3-phosphatidyltransferase (EC 2.7.8.5), encoded by ERR2230072.contigs.RAST.CDS.3215 or ERR2230072.contigs.RAST.CDS.631 or ERR2230072.contigs.RAST.CDS.202.
- H2O + Phosphatidylglycerophosphate (13-methyltetradecanoyl, iso-C15) -> Phosphatidylglycerol (13-methyltetradecanoyl, iso-C15) + phosphate in the cytosol. isopentadecanoyl-Phosphatidylglycerophosphate phosphohydrolase (EC 3.1.3.27), encoded by ERR2230072.contigs.RAST.CDS.668.
- CDP-1,2-diisopentadecanoylglycerol (13-methyl-tetradecanoyl, iso-C15) + L-serine -> CMP + H+ + Phosphatidylserine (13-methyl-tetradecanoyl, iso-C15) in the cytosol. isopentadecanoyl-CDPdiacylglycerol-serine O-phosphatidyltransferase (EC 2.7.8.8), encoded by ERR2230072.contigs.RAST.CDS.2423.
- H+ + Phosphatidylserine (13-methyl-tetradecanoyl, iso-C15) -> CO2 + Phosphatidylethanolamine (13-methyl-tetradecanoyl, iso-C15) in the cytosol. isopentadecanoyl-phosphatidylserine decarboxylase (EC 4.1.1.65), encoded by ERR2230072.contigs.RAST.CDS.2422.
- Glycerol 3-phosphate + H+ + fa6coa,Iso-C16:0 CoA Isohexadecanoyl-CoA -> 1-isohexadecanoyl-sn-glycerol 3-phosphate (14-methyl-pentadecanoyl, iso-C16) + CoA in the cytosol. isohexadecanoyl-glycerol-3-phosphate O-acyltransferase (EC 2.3.1.15), encoded by ERR2230072.contigs.RAST.CDS.1983 and ERR2230072.contigs.RAST.CDS.3164.
- 1-isohexadecanoyl-sn-glycerol 3-phosphate (14-methyl-pentadecanoyl, iso-C16) + fa6coa,Iso-C16:0 CoA Isohexadecanoyl-CoA -> CoA + H+ + 1,2-diisohexadecanoyl-sn-glycerol 3-phosphate (14-methyl-pentadecanoyl, iso-C16) in the cytosol. isohexadecanoyl-1-acylglycerol-3-phosphate O-acyltransferase (EC 2.3.1.51), encoded by ERR2230072.contigs.RAST.CDS.2221 or ERR2230072.contigs.RAST.CDS.962.
- CTP + H+ + 1,2-diisohexadecanoyl-sn-glycerol 3-phosphate (14-methyl-pentadecanoyl, iso-C16) -> CDP-1,2-diisohexadecanoylglycerol (14-methyl-pentadecanoyl, iso-C16) + Diphosphate in the cytosol. isohexadecanoyl-phosphatidate cytidylyltransferase (EC 2.7.7.41), encoded by ERR2230072.contigs.RAST.CDS.2046.
- CDP-1,2-diisohexadecanoylglycerol (14-methyl-pentadecanoyl, iso-C16) + Glycerol 3-phosphate -> CMP + H+ + Phosphatidylglycerophosphate (14-methylpentadecanoyl, iso-C16) in the cytosol. isohexadecanoyl-CDPdiacylglycerolsn-glycerol-3-phosphate 3-phosphatidyltransferase (EC 2.7.8.5), encoded by ERR2230072.contigs.RAST.CDS.3215 or ERR2230072.contigs.RAST.CDS.631 or ERR2230072.contigs.RAST.CDS.202.
- H2O + Phosphatidylglycerophosphate (14-methylpentadecanoyl, iso-C16) -> Phosphatidylglycerol (14-methylpentadecanoyl, iso-C16) + phosphate in the cytosol. isohexadecanoyl-Phosphatidylglycerophosphate phosphohydrolase (EC 3.1.3.27), encoded by ERR2230072.contigs.RAST.CDS.668.
- CDP-1,2-diisohexadecanoylglycerol (14-methyl-pentadecanoyl, iso-C16) + L-serine -> CMP + H+ + Phosphatidylserine (14-methyl-pentadecanoyl, iso-C16) in the cytosol. isohexadecanoyl-CDPdiacylglycerol-serine O-phosphatidyltransferase (EC 2.7.8.8), encoded by ERR2230072.contigs.RAST.CDS.2423.
- H+ + Phosphatidylserine (14-methyl-pentadecanoyl, iso-C16) -> CO2 + Phosphatidylethanolamine (14-methyl-pentadecanoyl, iso-C16) in the cytosol. isohexadecanoyl-phosphatidylserine decarboxylase (EC 4.1.1.65), encoded by ERR2230072.contigs.RAST.CDS.2422.
- Glycerol 3-phosphate + fa11coa, Iso-C17:0 CoA Isoheptadecanoyl-CoA -> 1-isoheptadecanoyl-sn-glycerol 3-phosphate (15-methyl-hexadecanoyl, iso-C17) + CoA in the cytosol. isoheptadecanoyl-glycerol-3-phosphate O-acyltransferase (EC 2.3.1.15), encoded by ERR2230072.contigs.RAST.CDS.3164 and ERR2230072.contigs.RAST.CDS.1983.
- 1-isoheptadecanoyl-sn-glycerol 3-phosphate (15-methyl-hexadecanoyl, iso-C17) + fa11coa, Iso-C17:0 CoA Isoheptadecanoyl-CoA -> CoA + 1,2-diisoheptadecanoyl-sn-glycerol 3-phosphate (15-methyl-hexadecanoyl, iso-C17) in the cytosol. isoheptadecanoyl-1-acylglycerol-3-phosphate O-acyltransferase (EC 2.3.1.51), encoded by ERR2230072.contigs.RAST.CDS.2221 or ERR2230072.contigs.RAST.CDS.962.
- CTP + H+ + 1,2-diisoheptadecanoyl-sn-glycerol 3-phosphate (15-methyl-hexadecanoyl, iso-C17) -> CDP-1,2-diisoheptadecanoylglycerol (15-methyl-hexadecanoyl, iso-C17) + Diphosphate in the cytosol. isoheptadecanoyl-phosphatidate cytidylyltransferase (EC 2.7.7.41), encoded by ERR2230072.contigs.RAST.CDS.2046.
- CDP-1,2-diisoheptadecanoylglycerol (15-methyl-hexadecanoyl, iso-C17) + Glycerol 3-phosphate -> CMP + H+ + Phosphatidylglycerophosphate (15-methyl-hexadecanoyl, iso-C17) in the cytosol. isoheptadecanoyl-CDPdiacylglycerolsn-glycerol-3-phosphate 3-phosphatidyltransferase (EC 2.7.8.5), encoded by ERR2230072.contigs.RAST.CDS.3215 or ERR2230072.contigs.RAST.CDS.631 or ERR2230072.contigs.RAST.CDS.202.
- H2O + Phosphatidylglycerophosphate (15-methyl-hexadecanoyl, iso-C17) -> Phosphatidylglycerol (15-methyl-hexadecanoyl, iso-C17) + phosphate in the cytosol. isoheptadecanoyl-Phosphatidylglycerophosphate phosphohydrolase (EC 3.1.3.27), encoded by ERR2230072.contigs.RAST.CDS.668.
- CDP-1,2-diisoheptadecanoylglycerol (15-methyl-hexadecanoyl, iso-C17) + L-serine -> CMP + H+ + Phosphatidylserine (15-methyl-hexadecanoyl, iso-C17) in the cytosol. isoheptadecanoyl-CDPdiacylglycerol-serine O-phosphatidyltransferase (EC 2.7.8.8), encoded by ERR2230072.contigs.RAST.CDS.2423.
- H+ + Phosphatidylserine (15-methyl-hexadecanoyl, iso-C17) -> CO2 + Phosphatidylethanolamine (15-methyl-hexadecanoyl, iso-C17) in the cytosol. isoheptadecanoyl-phosphatidylserine decarboxylase (EC 4.1.1.65), encoded by ERR2230072.contigs.RAST.CDS.2422.
- CTP + Glycerol 3-phosphate + H+ -> CDPglycerol + Diphosphate in the cytosol. glycerol-3-phosphate cytidylyltransferase (EC 2.7.7.39), encoded by ERR2230072.contigs.RAST.CDS.2074 or ERR2230072.contigs.RAST.CDS.2056.
- Glycerol 3-phosphate + NAD+ <-> Dihydroxyacetone phosphate + H+ + NADH in the cytosol. Glycerol-3-Phosphate Dehydrogenase (NAD) (EC 1.1.1.94), encoded by ERR2230072.contigs.RAST.CDS.1982.
- Glycerol 3-phosphate + NADP+ -> Dihydroxyacetone phosphate + H+ + NADPH in the cytosol. glycerol-3-phosphate dehydrogenase (NADP) (EC 1.1.1.94), encoded by ERR2230072.contigs.RAST.CDS.1982.
- CDP-1,2-ditetradecanoylglycerol + L-serine -> CMP + H+ + phosphatidylserine (ditetradecanoyl, n-C14:0) in the cytosol. Phosphatidylserine syntase (n-C14:0) (EC 2.7.8.8), encoded by ERR2230072.contigs.RAST.CDS.2423.
- H+ + phosphatidylserine (ditetradecanoyl, n-C14:0) -> CO2 + phosphatidylethanolamine (ditetradecanoyl, n-C14:0) in the cytosol. Phosphatidylserine decarboxylase (n-C14:0) (EC 4.1.1.65), encoded by ERR2230072.contigs.RAST.CDS.2422.
- sn-Glycero-3-phosphocholine + H2O -> Choline + Glycerol 3-phosphate + H+ in the cytosol. Glycerophosphodiester Phosphodiesterase (Glycerophosphocholine) (EC 3.1.4.2, 3.1.4.46), encoded by ERR2230072.contigs.RAST.CDS.2890.
- 1-Acyl-sn-glycero-3-phosphoethanolamine (n-C12:0) + H2O -> laurate + sn-Glycero-3-phosphoethanolamine + H+ in the cytosol. Lysophospholipase L1 (2-acylglycerophosphoethanolamine, n-C12:0) (EC 3.1.1.5), encoded by ERR2230072.contigs.RAST.CDS.2719 or ERR2230072.contigs.RAST.CDS.1257.
- sn-Glycero-3-phosphoethanolamine + H2O -> Ethanolamine + Glycerol 3-phosphate + H+ in the cytosol. Glycerophosphodiester phosphodiesterase (Glycerophosphoethanolamine) (EC 3.1.4.46), encoded by ERR2230072.contigs.RAST.CDS.2890.
- 1-Acyl-sn-glycero-3-phosphoethanolamine (n-C14:0) + H2O -> sn-Glycero-3-phosphoethanolamine + H+ + tetradecanoate (n-C14:0) in the cytosol. Lysophospholipase L1 (2-acylglycerophosphoethanolamine, n-C14:0) (EC 3.1.1.5), encoded by ERR2230072.contigs.RAST.CDS.2719 or ERR2230072.contigs.RAST.CDS.1257.
- 1-Acyl-sn-glycero-3-phosphoethanolamine (n-C14:1) + H2O -> sn-Glycero-3-phosphoethanolamine + H+ + tetradecenoate (n-C14:1) in the cytosol. Lysophospholipase L1 (2-acylglycerophosphoethanolamine, n-C14:1) (EC 3.1.1.5), encoded by ERR2230072.contigs.RAST.CDS.2719 or ERR2230072.contigs.RAST.CDS.1257.
- 1-Acyl-sn-glycero-3-phosphoethanolamine (n-C16:0) + H2O -> sn-Glycero-3-phosphoethanolamine + H+ + Hexadecanoate (n-C16:0) in the cytosol. Lysophospholipase L1 (2-acylglycerophosphoethanolamine, n-C16:0) (EC 3.1.1.5), encoded by ERR2230072.contigs.RAST.CDS.2719 or ERR2230072.contigs.RAST.CDS.1257.
- 1-Acyl-sn-glycero-3-phosphoethanolamine (n-C16:1) + H2O -> sn-Glycero-3-phosphoethanolamine + H+ + Hexadecenoate (n-C16:1) in the cytosol. Lysophospholipase L1 (2-acylglycerophosphoethanolamine, n-C16:1) (EC 3.1.1.5), encoded by ERR2230072.contigs.RAST.CDS.2719 or ERR2230072.contigs.RAST.CDS.1257.
- 1-Acyl-sn-glycero-3-phosphoethanolamine (n-C18:0) + H2O -> sn-Glycero-3-phosphoethanolamine + H+ + octadecanoate (n-C18:0) in the cytosol. Lysophospholipase L1 (2-acylglycerophosphoethanolamine, n-C18:0) (EC 3.1.1.5), encoded by ERR2230072.contigs.RAST.CDS.2719 or ERR2230072.contigs.RAST.CDS.1257.
- 1-Acyl-sn-glycero-3-phosphoethanolamine (n-C18:1) + H2O -> sn-Glycero-3-phosphoethanolamine + H+ + octadecenoate (n-C18:1) in the cytosol. Lysophospholipase L1 (2-acylglycerophosphoethanolamine, n-C18:1) (EC 3.1.1.5), encoded by ERR2230072.contigs.RAST.CDS.2719 or ERR2230072.contigs.RAST.CDS.1257.
- 1-Acyl-sn-glycero-3-phosphoglycerol (n-C12:0) + H2O -> laurate + Glycerophosphoglycerol + H+ in the cytosol. Lysophospholipase L1 (2-acylglycerophosphoglycerol, n-C12:0) (EC 3.1.1.5), encoded by ERR2230072.contigs.RAST.CDS.2719 or ERR2230072.contigs.RAST.CDS.1257.
- Glycerophosphoglycerol + H2O -> Glycerol 3-phosphate + Glycerol + H+ in the cytosol. Glycerophosphodiester phosphodiesterase (Glycerophosphoglycerol) (EC 3.1.4.46), encoded by ERR2230072.contigs.RAST.CDS.2890.
- 1-Acyl-sn-glycero-3-phosphoglycerol (n-C14:0) + H2O -> Glycerophosphoglycerol + H+ + tetradecanoate (n-C14:0) in the cytosol. Lysophospholipase L1 (2-acylglycerophosphoglycerol, n-C14:0) (EC 3.1.1.5), encoded by ERR2230072.contigs.RAST.CDS.2719 or ERR2230072.contigs.RAST.CDS.1257.
- 1-Acyl-sn-glycero-3-phosphoglycerol (n-C14:1) + H2O -> Glycerophosphoglycerol + H+ + tetradecenoate (n-C14:1) in the cytosol. Lysophospholipase L1 (2-acylglycerophosphoglycerol, n-C14:1) (EC 3.1.1.5), encoded by ERR2230072.contigs.RAST.CDS.2719 or ERR2230072.contigs.RAST.CDS.1257.
- 1-Acyl-sn-glycero-3-phosphoglycerol (n-C16:0) + H2O -> Glycerophosphoglycerol + H+ + Hexadecanoate (n-C16:0) in the cytosol. Lysophospholipase L1 (2-acylglycerophosphoglycerol, n-C16:0) (EC 3.1.1.5), encoded by ERR2230072.contigs.RAST.CDS.2719 or ERR2230072.contigs.RAST.CDS.1257.
- 1-Acyl-sn-glycero-3-phosphoglycerol (n-C16:1) + H2O -> Glycerophosphoglycerol + H+ + Hexadecenoate (n-C16:1) in the cytosol. Lysophospholipase L1 (2-acylglycerophosphoglycerol, n-C16:1) (EC 3.1.1.5), encoded by ERR2230072.contigs.RAST.CDS.2719 or ERR2230072.contigs.RAST.CDS.1257.
- 1-Acyl-sn-glycero-3-phosphoglycerol (n-C18:0) + H2O -> Glycerophosphoglycerol + H+ + octadecanoate (n-C18:0) in the cytosol. Lysophospholipase L1 (2-acylglycerophosphoglycerol, n-C18:0) (EC 3.1.1.5), encoded by ERR2230072.contigs.RAST.CDS.2719 or ERR2230072.contigs.RAST.CDS.1257.
- 1-Acyl-sn-glycero-3-phosphoglycerol (n-C18:1) + H2O -> Glycerophosphoglycerol + H+ + octadecenoate (n-C18:1) in the cytosol. Lysophospholipase L1 (2-acylglycerophosphoglycerol, n-C18:1) (EC 3.1.1.5), encoded by ERR2230072.contigs.RAST.CDS.2719 or ERR2230072.contigs.RAST.CDS.1257.
- 2-dodecanoyl-sn-glycerol 3-phosphate + H2O -> laurate + Glycerol 3-phosphate + 2 H+ in the cytosol. Lysophospholipase L2 (2-acylglycerophosphotidate, n-C12:0) (EC 3.1.1.5), encoded by ERR2230072.contigs.RAST.CDS.2719 or ERR2230072.contigs.RAST.CDS.1257.
- 2-tetradecanoyl-sn-glycerol 3-phosphate + H2O -> Glycerol 3-phosphate + 2 H+ + tetradecanoate (n-C14:0) in the cytosol. Lysophospholipase L2 (2-acylglycerophosphotidate, n-C14:0) (EC 3.1.1.5), encoded by ERR2230072.contigs.RAST.CDS.2719 or ERR2230072.contigs.RAST.CDS.1257.
- 2-tetradec-7-enoyl-sn-glycerol 3-phosphate + H2O -> Glycerol 3-phosphate + 2 H+ + tetradecenoate (n-C14:1) in the cytosol. Lysophospholipase L2 (2-acylglycerophosphotidate, n-C14:1) (EC 3.1.1.5), encoded by ERR2230072.contigs.RAST.CDS.2719 or ERR2230072.contigs.RAST.CDS.1257.
- 2-hexadecanoyl-sn-glycerol 3-phosphate + H2O -> Glycerol 3-phosphate + 2 H+ + Hexadecanoate (n-C16:0) in the cytosol. Lysophospholipase L2 (2-acylglycerophosphotidate, n-C16:0) (EC 3.1.1.5), encoded by ERR2230072.contigs.RAST.CDS.2719 or ERR2230072.contigs.RAST.CDS.1257.
- 2-hexadec-9-enoyl-sn-glycerol 3-phosphate + H2O -> Glycerol 3-phosphate + 2 H+ + Hexadecenoate (n-C16:1) in the cytosol. Lysophospholipase L2 (2-acylglycerophosphotidate, n-C16:1) (EC 3.1.1.5), encoded by ERR2230072.contigs.RAST.CDS.2719 or ERR2230072.contigs.RAST.CDS.1257.
- 2-octadecanoyl-sn-glycerol 3-phosphate + H2O -> Glycerol 3-phosphate + 2 H+ + octadecanoate (n-C18:0) in the cytosol. Lysophospholipase L2 (2-acylglycerophosphotidate, n-C18:0) (EC 3.1.1.5), encoded by ERR2230072.contigs.RAST.CDS.2719 or ERR2230072.contigs.RAST.CDS.1257.
- 2-octadec-11-enoyl-sn-glycerol 3-phosphate + H2O -> Glycerol 3-phosphate + 2 H+ + octadecenoate (n-C18:1) in the cytosol. Lysophospholipase L2 (2-acylglycerophosphotidate, n-C18:1) (EC 3.1.1.5), encoded by ERR2230072.contigs.RAST.CDS.2719 or ERR2230072.contigs.RAST.CDS.1257.
- 2-Acyl-sn-glycero-3-phosphoethanolamine (n-C12:0) + H2O -> laurate + sn-Glycero-3-phosphoethanolamine + H+ in the cytosol. Lysophospholipase L2 (2-acylglycerophosphoethanolamine, n-C12:0) (EC 3.1.1.5), encoded by ERR2230072.contigs.RAST.CDS.2719 or ERR2230072.contigs.RAST.CDS.1257.
- 2-Acyl-sn-glycero-3-phosphoethanolamine (n-C14:0) + H2O -> sn-Glycero-3-phosphoethanolamine + H+ + tetradecanoate (n-C14:0) in the cytosol. Lysophospholipase L2 (2-acylglycerophosphoethanolamine, n-C14:0) (EC 3.1.1.5), encoded by ERR2230072.contigs.RAST.CDS.2719 or ERR2230072.contigs.RAST.CDS.1257.
- 2-Acyl-sn-glycero-3-phosphoethanolamine (n-C14:1) + H2O -> sn-Glycero-3-phosphoethanolamine + H+ + tetradecenoate (n-C14:1) in the cytosol. Lysophospholipase L2 (2-acylglycerophosphoethanolamine, n-C14:1) (EC 3.1.1.5), encoded by ERR2230072.contigs.RAST.CDS.2719 or ERR2230072.contigs.RAST.CDS.1257.
- 2-Acyl-sn-glycero-3-phosphoethanolamine (n-C16:0) + H2O -> sn-Glycero-3-phosphoethanolamine + H+ + Hexadecanoate (n-C16:0) in the cytosol. Lysophospholipase L2 (2-acylglycerophosphoethanolamine, n-C16:0) (EC 3.1.1.5), encoded by ERR2230072.contigs.RAST.CDS.2719 or ERR2230072.contigs.RAST.CDS.1257.
- 2-Acyl-sn-glycero-3-phosphoethanolamine (n-C16:1) + H2O -> sn-Glycero-3-phosphoethanolamine + H+ + Hexadecenoate (n-C16:1) in the cytosol. Lysophospholipase L2 (2-acylglycerophosphoethanolamine, n-C16:1) (EC 3.1.1.5), encoded by ERR2230072.contigs.RAST.CDS.2719 or ERR2230072.contigs.RAST.CDS.1257.
- 2-Acyl-sn-glycero-3-phosphoethanolamine (n-C18:0) + H2O -> sn-Glycero-3-phosphoethanolamine + H+ + octadecanoate (n-C18:0) in the cytosol. Lysophospholipase L2 (2-acylglycerophosphoethanolamine, n-C18:0) (EC 3.1.1.5), encoded by ERR2230072.contigs.RAST.CDS.2719 or ERR2230072.contigs.RAST.CDS.1257.
- 2-Acyl-sn-glycero-3-phosphoethanolamine (n-C18:1) + H2O -> sn-Glycero-3-phosphoethanolamine + H+ + octadecenoate (n-C18:1) in the cytosol. Lysophospholipase L2 (2-acylglycerophosphoethanolamine, n-C18:1) (EC 3.1.1.5), encoded by ERR2230072.contigs.RAST.CDS.2719 or ERR2230072.contigs.RAST.CDS.1257.
- 2-Acyl-sn-glycero-3-phosphoglycerol (n-C12:0) + H2O -> laurate + Glycerophosphoglycerol + H+ in the cytosol. Lysophospholipase L2 (2-acylglycerophosphoglycerol, n-C12:0) (EC 3.1.1.5), encoded by ERR2230072.contigs.RAST.CDS.2719 or ERR2230072.contigs.RAST.CDS.1257.
- 2-Acyl-sn-glycero-3-phosphoglycerol (n-C14:0) + H2O -> Glycerophosphoglycerol + H+ + tetradecanoate (n-C14:0) in the cytosol. Lysophospholipase L2 (2-acylglycerophosphoglycerol, n-C14:0) (EC 3.1.1.5), encoded by ERR2230072.contigs.RAST.CDS.2719 or ERR2230072.contigs.RAST.CDS.1257.
- 2-Acyl-sn-glycero-3-phosphoglycerol (n-C14:1) + H2O -> Glycerophosphoglycerol + H+ + tetradecenoate (n-C14:1) in the cytosol. Lysophospholipase L2 (2-acylglycerophosphoglycerol, n-C14:1) (EC 3.1.1.5), encoded by ERR2230072.contigs.RAST.CDS.2719 or ERR2230072.contigs.RAST.CDS.1257.
- 2-Acyl-sn-glycero-3-phosphoglycerol (n-C16:0) + H2O -> Glycerophosphoglycerol + H+ + Hexadecanoate (n-C16:0) in the cytosol. Lysophospholipase L2 (2-acylglycerophosphoglycerol, n-C16:0) (EC 3.1.1.5), encoded by ERR2230072.contigs.RAST.CDS.2719 or ERR2230072.contigs.RAST.CDS.1257.
- 2-Acyl-sn-glycero-3-phosphoglycerol (n-C16:1) + H2O -> Glycerophosphoglycerol + H+ + Hexadecenoate (n-C16:1) in the cytosol. Lysophospholipase L2 (2-acylglycerophosphoglycerol, n-C16:1) (EC 3.1.1.5), encoded by ERR2230072.contigs.RAST.CDS.2719 or ERR2230072.contigs.RAST.CDS.1257.
- 2-Acyl-sn-glycero-3-phosphoglycerol (n-C18:0) + H2O -> Glycerophosphoglycerol + H+ + octadecanoate (n-C18:0) in the cytosol. Lysophospholipase L2 (2-acylglycerophosphoglycerol, n-C18:0) (EC 3.1.1.5), encoded by ERR2230072.contigs.RAST.CDS.2719 or ERR2230072.contigs.RAST.CDS.1257.
- 2-Acyl-sn-glycero-3-phosphoglycerol (n-C18:1) + H2O -> Glycerophosphoglycerol + H+ + octadecenoate (n-C18:1) in the cytosol. Lysophospholipase L2 (2-acylglycerophosphoglycerol, n-C18:1) (EC 3.1.1.5), encoded by ERR2230072.contigs.RAST.CDS.2719 or ERR2230072.contigs.RAST.CDS.1257.